One subsystem of Reduced_model_CF_ZeLa_P8_Bio147 (LewisLabUCSD/iCHO3K), a genome-scale metabolic model of an organism or community that the file does not name: 73 reactions and 66 genes.

reaction | equation | compartment | EC | gene rule | PMID
UDP-GlcNAc:betaGal beta-1,3-N-acetylglucosaminyltransferase 3, Golgi apparatus | udpgalactose + d-galactosyl-n-acylsphingosine -> proton + udp c9h11n2o12p2 + digalactosylceramide | Golgi apparatus | - | A4galt | -
alpha-fucosidase, lysosomal | h2o + pa6 -> l-fucose + de-fuc form of pa6 | lysosome | - | Fuca1 | -
glycosylasparaginase, lysosomal | h2o + de-fuc form of pa6 -> de-fuc form of pa6 (w/o peptide linkage) + protein-linked asparagine residue (n-glycosylation site) | lysosome | - | Aga | -
endo-beta-N-acetylglucosaminidase, lysosomal | h2o + de-fuc form of pa6 (w/o peptide linkage) -> n-acetyl-d-glucosamine + de-fuc, reducing glcnac removed form of pa6 (w/o peptide linkage) | lysosome | - | - | -
sialidase, lysosomal | 2 h2o + de-fuc, reducing glcnac removed form of pa6 (w/o peptide linkage) -> de-fuc, reducing glcnac removed, de-sia form of pa6 (w/o peptide linkage) + 2 n-acetylneuraminate | lysosome | - | Galns and Glb1 and Neu1 and Ctsa | -
beta-galactosidase, lysosomal | 2 h2o + de-fuc, reducing glcnac removed, de-sia form of pa6 (w/o peptide linkage) -> de-fuc, reducing glcnac removed, de-sia, de-gal form of pa6 (w/o peptide linkage) + 2 d-galactose | lysosome | - | (Galns and Glb1 and Ctsa) or (Glb1 and Ctsa) | -
beta-N-acetylhexosaminidase, lysosomal | 2 h2o + de-fuc, reducing glcnac removed, de-sia, de-gal form of pa6 (w/o peptide linkage) -> 2 n-acetyl-d-glucosamine + (alpha-d-mannosyl)2-beta-d-mannosyl-n-acetylglucosamine | lysosome | - | LOC100756663 or LOC100756951 or LOC100766960 or Hexa or Hexd | -
alpha-mannosidase, lysosomal | 2 h2o + (alpha-d-mannosyl)2-beta-d-mannosyl-n-acetylglucosamine -> 2 d-mannose + beta-1,4-mannose-n-acetylglucosamine | lysosome | - | Man2b1 or Man2b2 | -
beta-mannosidase, lysosomal | h2o + beta-1,4-mannose-n-acetylglucosamine -> n-acetyl-d-glucosamine + d-mannose | lysosome | - | Manba or LOC103159932 | -
glycosylasparaginase, lysosomal | h2o + n-acetyl-beta-d-glucosaminyl-1,2-alpha-d-mannosyl-1,3-(n-acetyl-beta-d-glucosaminyl-1,2-alpha-d-mannosyl-1,6)-(n-acetyl-beta-d-glucosaminyl-1,4)-beta-d-mannosyl-1,4-n-acetyl-beta-d-glucosaminyl-r -> n2m2nmasn (w/o peptide linkage) + protein-linked asparagine residue (n-glycosylation site) | lysosome | - | Aga | -
endo-beta-N-acetylglucosaminidase, lysosomal | h2o + n2m2nmasn (w/o peptide linkage) -> n-acetyl-d-glucosamine + reducing glcnac removed form of n2m2nmasn (w/o peptide) | lysosome | - | - | -
beta-N-acetylhexosaminidase, lysosomal | 3 h2o + reducing glcnac removed form of n2m2nmasn (w/o peptide) -> 3 n-acetyl-d-glucosamine + (alpha-d-mannosyl)2-beta-d-mannosyl-n-acetylglucosamine | lysosome | - | LOC100756663 or LOC100756951 or LOC100766960 or Hexa or Hexd | -
GDPmannose:chitobiosyldiphosphodolichol beta-D-mannosyltransferase (CHO) | n,n'-diacetylchitobiosyldiphosphodolichol + gdp-d-mannose -> proton + gdp c10h12n5o11p2 + beta-d-mannosyldiacetylchitobiosyldiphosphodolichol | cytosol | - | Alg1 | -
Glycolipid 1,3-alpha-D-mannosyltransferase (CHO) | gdp-d-mannose + beta-d-mannosyldiacetylchitobiosyldiphosphodolichol -> proton + gdp c10h12n5o11p2 + alpha-d-mannosyl-beta-d-mannosyl-diacylchitobiosyldiphosphodolichol | cytosol | - | Alg2 | -
Glycolipid 1,6-alpha-D-mannosyltransferase (CHO) | gdp-d-mannose + alpha-d-mannosyl-beta-d-mannosyl-diacylchitobiosyldiphosphodolichol -> proton + gdp c10h12n5o11p2 + (alpha-d-mannosyl)2-beta-d-mannosyl-diacetylchitobiosyldiphosphodolichol | cytosol | - | - | -
Glycolipid 1,2-alpha-D-mannosyltransferase | gdp-d-mannose + (alpha-d-mannosyl)2-beta-d-mannosyl-diacetylchitobiosyldiphosphodolichol -> proton + gdp c10h12n5o11p2 + (alpha-d-mannosyl)3-beta-d-mannosyl-diacetylchitodiphosphodolichol | cytosol | - | Alg11 or LOC100765573 | -
Glycolipid 1,2-alpha-D-mannosyltransferase | gdp-d-mannose + (alpha-d-mannosyl)3-beta-d-mannosyl-diacetylchitodiphosphodolichol -> proton + gdp c10h12n5o11p2 + (alpha-d-mannosyl)4-beta-d-mannosyl-diacetylchitobiosyldiphosphodolichol | cytosol | - | Alg11 or LOC100765573 | -
GAUGE-R06128 | gdp-d-mannose + (glcnac)2 (man)4 (pp-dol)1 <-> gdp c10h12n5o11p2 + (alpha-d-mannosyl)4-beta-d-mannosyl-diacetylchitobiosyldiphosphodolichol | cytosol | - | - | -
m4mpdol flippase | (alpha-d-mannosyl)4-beta-d-mannosyl-diacetylchitobiosyldiphosphodolichol [cytosol] -> (alpha-d-mannosyl)4-beta-d-mannosyl-diacetylchitobiosyldiphosphodolichol [endoplasmic reticulum] | several | - | Rft1 | -
dolichyl-phosphate-mannose-glycolipid alpha-mannosyltransferase (CHO) | dolichyl phosphate d-mannose + (alpha-d-mannosyl)4-beta-d-mannosyl-diacetylchitobiosyldiphosphodolichol -> proton + dolichyl phosphate(2-) + (alpha-d-mannosyl)5-beta-d-mannosyl-diacetylchitobiosyldiphosphodolichol | endoplasmic reticulum | - | Alg3 | -
dolichol phosphate flippase (CHO) | dolichyl phosphate(2-) [endoplasmic reticulum] -> dolichyl phosphate(2-) [cytosol] | several | - | - | -
Dolichyl-phosphate D-mannosyltransferase (CHO) | gdp-d-mannose + dolichyl phosphate(2-) -> gdp c10h12n5o11p2 + dolichyl phosphate d-mannose | cytosol | - | Dpm3 and Dpm2 and Dpm1 | -
dolichol-phosphate mannose flippase (CHO) | dolichyl phosphate d-mannose [cytosol] -> dolichyl phosphate d-mannose [endoplasmic reticulum] | several | - | - | -
dolichyl-phosphate-mannose-glycolipid alpha-mannosyltransferase (CHO) | dolichyl phosphate d-mannose + (alpha-d-mannosyl)5-beta-d-mannosyl-diacetylchitobiosyldiphosphodolichol -> proton + dolichyl phosphate(2-) + (alpha-d-mannosyl)6-beta-d-mannosyl-diacetylchitobiosyldiphosphodolichol | endoplasmic reticulum | - | Alg9 | -
dolichyl-phosphate-mannose-glycolipid alpha-mannosyltransferase (CHO) | dolichyl phosphate d-mannose + (alpha-d-mannosyl)6-beta-d-mannosyl-diacetylchitobiosyldiphosphodolichol -> proton + dolichyl phosphate(2-) + (alpha-d-mannosyl)7-beta-d-mannosyl-diacetylchitobiosyldiphosphodolichol | endoplasmic reticulum | - | Alg12 | -
dolichyl-phosphate-mannose-glycolipid alpha-mannosyltransferase (CHO) | dolichyl phosphate d-mannose + (alpha-d-mannosyl)7-beta-d-mannosyl-diacetylchitobiosyldiphosphodolichol -> proton + dolichyl phosphate(2-) + (alpha-d-mannosyl)8-beta-d-mannosyl-diacetylchitobiosyldiphosphodolichol | endoplasmic reticulum | - | Alg9 | -
dolichyl-phosphate-glucose-glycolipid alpha-glucosyltransferase (CHO) G1M | dolichyl beta-d-glucosyl phosphate + (alpha-d-mannosyl)8-beta-d-mannosyl-diacetylchitobiosyldiphosphodolichol -> proton + dolichyl phosphate(2-) + alpha-d-glucosyl-(alpha-d-mannosyl)8-beta-d-mannosyl-diacetylchitobiosyldiphosphodolichol | endoplasmic reticulum | - | Alg6 | -
dolichyl-phosphate-glucose-glycolipid alpha-glucosyltransferase (CHO) G2M | dolichyl beta-d-glucosyl phosphate + alpha-d-glucosyl-(alpha-d-mannosyl)8-beta-d-mannosyl-diacetylchitobiosyldiphosphodolichol -> proton + dolichyl phosphate(2-) + (alpha-d-glucosyl)2-(alpha-d-mannosyl)8-beta-d-mannosyl-diacetylchitobiosyldiphosphodolichol | endoplasmic reticulum | - | Alg8 | -
dolichyl-phosphate-glucose-glycolipid alpha-glucosyltransferase (CHO) G3M | dolichyl beta-d-glucosyl phosphate + (alpha-d-glucosyl)2-(alpha-d-mannosyl)8-beta-d-mannosyl-diacetylchitobiosyldiphosphodolichol -> proton + (alpha-d-glucosyl)3-(alpha-d-mannosyl)8-beta-d-mannosyl-diacetylchitobiosyldiphosphodolichol + dolichyl phosphate(2-) | endoplasmic reticulum | - | LOC100753866 | -
Dolichyl-diphosphooligosaccharide:protein-L-asparagine oligopolysaccharidotransferase (CHO) | protein-linked asparagine residue (n-glycosylation site) + (alpha-d-glucosyl)3-(alpha-d-mannosyl)8-beta-d-mannosyl-diacetylchitobiosyldiphosphodolichol -> proton + dolichol diphosphate + (alpha-d-glucosyl)3-(alpha-d-mannosyl)8-beta-d-mannosyl-diacetylchitobiosyl-l-asparagine (protein) | endoplasmic reticulum | - | Rpn2 and Ddost and Dad1 and Rpn1 and LOC100759406 and LOC100765294 and Stt3a and Stt3b | -
Dolichyl-diphosphate phosphohydrolase, human (CHO) | h2o + dolichol diphosphate -> proton + phosphate + dolichyl phosphate(2-) | endoplasmic reticulum | 3.6.1.43 | Dolpp1 | -
mannosyl-oligosaccharide glucosidase, endoplasmic reticulum | h2o + (alpha-d-glucosyl)3-(alpha-d-mannosyl)8-beta-d-mannosyl-diacetylchitobiosyl-l-asparagine (protein) -> d-glucose + (alpha-d-glucosyl)2-(alpha-d-mannosyl)8-beta-d-mannosyl-diacetylchitobiosyl-l-asparagine (protein) | endoplasmic reticulum | - | Mogs | -
mannosyl-oligosaccharide glucosidase, endoplasmic reticulum | h2o + (alpha-d-glucosyl)2-(alpha-d-mannosyl)8-beta-d-mannosyl-diacetylchitobiosyl-l-asparagine (protein) -> d-glucose + (alpha-d-glucosyl)-(alpha-d-mannosyl)8-beta-d-mannosyl-diacetylchitobiosyl-l-asparagine (protein) | endoplasmic reticulum | - | Ganab and Prkcsh | -
mannosyl-oligosaccharide glucosidase, endoplasmic reticulum | h2o + (alpha-d-glucosyl)-(alpha-d-mannosyl)8-beta-d-mannosyl-diacetylchitobiosyl-l-asparagine (protein) -> d-glucose + (alpha-d-mannosyl)8-beta-d-mannosyl-diacetylchitobiosyl-l-asparagine (protein) | endoplasmic reticulum | - | Ganab and Prkcsh | -
m8masn transport from ER to Golgi apparatus | (alpha-d-mannosyl)8-beta-d-mannosyl-diacetylchitobiosyl-l-asparagine (protein) [endoplasmic reticulum] -> (alpha-d-mannosyl)8-beta-d-mannosyl-diacetylchitobiosyl-l-asparagine (protein) [Golgi apparatus] | several | - | - | -
mannosyl-oligosaccharide 1,2-alpha-mannosidase, Golgi apparatus | h2o + (alpha-d-mannosyl)8-beta-d-mannosyl-diacetylchitobiosyl-l-asparagine (protein) -> (alpha-d-mannosyl)7-beta-d-mannosyl-diacetylchitobiosyl-l-asparagine, isoform a (protein) + d-mannose | Golgi apparatus | - | Man1a1 or Man1a2 or Man1c1 | -
mannosyl-oligosaccharide 1,2-alpha-mannosidase, Golgi apparatus | h2o + (alpha-d-mannosyl)7-beta-d-mannosyl-diacetylchitobiosyl-l-asparagine, isoform a (protein) -> (alpha-d-mannosyl)6-beta-d-mannosyl-diacetylchitobiosyl-l-asparagine (protein) c + d-mannose | Golgi apparatus | - | Man1a1 or Man1a2 or Man1c1 | -
mannosyl-oligosaccharide 1,2-alpha-mannosidase, Golgi apparatus | h2o + (alpha-d-mannosyl)6-beta-d-mannosyl-diacetylchitobiosyl-l-asparagine (protein) c -> d-mannose + (alpha-d-mannosyl)5-beta-d-mannosyl-diacetylchitobiosyl-l-asparagine (protein) c | Golgi apparatus | - | Man1a1 or Man1a2 or Man1c1 | -
mannosyl-oligosaccharide 1,2-alpha-mannosidase, Golgi apparatus | h2o + (alpha-d-mannosyl)5-beta-d-mannosyl-diacetylchitobiosyl-l-asparagine (protein) c -> d-mannose + (alpha-d-mannosyl)4-beta-d-mannosyl-diacetylchitobiosyl-l-asparagine (protein) | Golgi apparatus | - | Man1a1 or Man1a2 or Man1c1 | -
alpha-1,3-mannosyl-glycoprotein 2-beta-N-acetylglucosaminyltransferase | udp-n-acetyl-d-glucosamine + (alpha-d-mannosyl)4-beta-d-mannosyl-diacetylchitobiosyl-l-asparagine (protein) -> proton + udp c9h11n2o12p2 + (n-acetyl-d-glucosaminyl-(alpha-d-mannosyl)4-beta-d-mannosyl-diacetylchitobiosyl)-l-asparagine (protein) | Golgi apparatus | - | Mgat1 | -
F6T2g | gdp-l-fucose + (n-acetyl-d-glucosaminyl-(alpha-d-mannosyl)4-beta-d-mannosyl-diacetylchitobiosyl)-l-asparagine (protein) -> proton + gdp c10h12n5o11p2 + fnm4masn | Golgi apparatus | - | Fut8 | -
M1316M2g | h2o + fnm4masn -> fnm2masn + 2 d-mannose | Golgi apparatus | - | Man2a1 | -
M16NT1g | udp-n-acetyl-d-glucosamine + fnm2masn -> proton + udp c9h11n2o12p2 + n4-{n-acetyl-beta-d-glucosaminyl-(1,2)-alpha-d-mannosyl-(1,3)-[n-acetyl-beta-d-glucosaminyl-(1,2)-alpha-d-mannosyl-(1,6)]-beta-d-mannosyl-(1,4)-n-acetyl-beta-d-glucosaminyl-(1,4)-[alpha-l-fucosyl-(1,6)]-n-acetyl-beta-d-glucosaminyl}asparagine | Golgi apparatus | - | Mgat2 | -
beta-N-acetylglucosaminylglycopeptide beta-1,4-galactosyltransferase | 2 udpgalactose + n4-{n-acetyl-beta-d-glucosaminyl-(1,2)-alpha-d-mannosyl-(1,3)-[n-acetyl-beta-d-glucosaminyl-(1,2)-alpha-d-mannosyl-(1,6)]-beta-d-mannosyl-(1,4)-n-acetyl-beta-d-glucosaminyl-(1,4)-[alpha-l-fucosyl-(1,6)]-n-acetyl-beta-d-glucosaminyl}asparagine -> 2 proton + 2 udp c9h11n2o12p2 + {[galactosyl-(1,4)-n-acetyl-glucosaminyl-(1,2)-mannosyl-(1,3)-],[n-acetyl-glucosaminyl-(1,2)-mannosyl-(1,6)-]mannosyl-(1,4)-n-acetyl-glucosaminyl-(1,4)-[fucosyl-(1,6)]-n-acetyl-glucosaminyl}asparagine | Golgi apparatus | - | B4galt1 or B4galt3 or B4galt2 or B4galt5 | -
beta-galactoside alpha-2,6-sialyltransferase | 2 cmp-n-acetylneuraminate + {[galactosyl-(1,4)-n-acetyl-glucosaminyl-(1,2)-mannosyl-(1,3)-],[n-acetyl-glucosaminyl-(1,2)-mannosyl-(1,6)-]mannosyl-(1,4)-n-acetyl-glucosaminyl-(1,4)-[fucosyl-(1,6)]-n-acetyl-glucosaminyl}asparagine -> 2 proton + 2 cmp c9h12n3o8p + pa6 | Golgi apparatus | - | St6gal1 or St6gal2 | -
beta-N-acetylglucosaminylglycopeptide beta-1,4-galactosyltransferase | udpgalactose + n4-{n-acetyl-beta-d-glucosaminyl-(1,2)-alpha-d-mannosyl-(1,3)-[n-acetyl-beta-d-glucosaminyl-(1,2)-alpha-d-mannosyl-(1,6)]-beta-d-mannosyl-(1,4)-n-acetyl-beta-d-glucosaminyl-(1,4)-[alpha-l-fucosyl-(1,6)]-n-acetyl-beta-d-glucosaminyl}asparagine -> proton + udp c9h11n2o12p2 + lfn2m2masn | Golgi apparatus | - | B4galt1 or B4galt3 or B4galt2 or B4galt5 | -
beta-N-acetylglucosaminylglycopeptide beta-1,4-galactosyltransferase | udpgalactose + fnm2masn -> proton + udp c9h11n2o12p2 + lfnm2masn | Golgi apparatus | - | B4galt1 or B4galt3 or B4galt2 or B4galt5 | -
mannosyl-oligosaccharide 1,3-1,6-alpha-mannosidase | 2 h2o + (n-acetyl-d-glucosaminyl-(alpha-d-mannosyl)4-beta-d-mannosyl-diacetylchitobiosyl)-l-asparagine (protein) -> (n-acetyl-d-glucosaminyl-(alpha-d-mannosyl)2-beta-d-mannosyl-diacetylchitobiosyl)-l-asparagine (protein) + 2 d-mannose | Golgi apparatus | - | Man2a1 or Man2a2 | -
F6T3g | gdp-l-fucose + (n-acetyl-d-glucosaminyl-(alpha-d-mannosyl)2-beta-d-mannosyl-diacetylchitobiosyl)-l-asparagine (protein) -> proton + gdp c10h12n5o11p2 + fnm2masn | Golgi apparatus | - | Fut8 | -
alpha-1,6-mannosyl-glycoprotein 2-beta-N-acetylglucosaminyltransferase | udp-n-acetyl-d-glucosamine + (n-acetyl-d-glucosaminyl-(alpha-d-mannosyl)2-beta-d-mannosyl-diacetylchitobiosyl)-l-asparagine (protein) -> proton + udp c9h11n2o12p2 + ((n-acetyl-d-glucosaminyl)2-(alpha-d-mannosyl)2-beta-d-mannosyl-diacetylchitobiosyl)-l-asparagine (protein) | Golgi apparatus | - | Mgat2 | -
glycoprotein 6-alpha-L-fucosyltransferase | gdp-l-fucose + ((n-acetyl-d-glucosaminyl)2-(alpha-d-mannosyl)2-beta-d-mannosyl-diacetylchitobiosyl)-l-asparagine (protein) -> proton + gdp c10h12n5o11p2 + n4-{n-acetyl-beta-d-glucosaminyl-(1,2)-alpha-d-mannosyl-(1,3)-[n-acetyl-beta-d-glucosaminyl-(1,2)-alpha-d-mannosyl-(1,6)]-beta-d-mannosyl-(1,4)-n-acetyl-beta-d-glucosaminyl-(1,4)-[alpha-l-fucosyl-(1,6)]-n-acetyl-beta-d-glucosaminyl}asparagine | Golgi apparatus | - | Fut8 | -
beta-1,4-mannosyl-glycoprotein 4-beta-N-acetylglucosaminyltransferase | udp-n-acetyl-d-glucosamine + ((n-acetyl-d-glucosaminyl)2-(alpha-d-mannosyl)2-beta-d-mannosyl-diacetylchitobiosyl)-l-asparagine (protein) -> proton + udp c9h11n2o12p2 + n-acetyl-beta-d-glucosaminyl-1,2-alpha-d-mannosyl-1,3-(n-acetyl-beta-d-glucosaminyl-1,2-alpha-d-mannosyl-1,6)-(n-acetyl-beta-d-glucosaminyl-1,4)-beta-d-mannosyl-1,4-n-acetyl-beta-d-glucosaminyl-r | Golgi apparatus | - | Mgat3 | -
beta-N-acetylglucosaminylglycopeptide beta-1,4-galactosyltransferase | udpgalactose + (n-acetyl-d-glucosaminyl-(alpha-d-mannosyl)2-beta-d-mannosyl-diacetylchitobiosyl)-l-asparagine (protein) -> proton + udp c9h11n2o12p2 + lnm2masn | Golgi apparatus | - | B4galt1 or B4galt3 or B4galt2 or B4galt5 | -
mannosyl-oligosaccharide 1,2-alpha-mannosidase, Golgi apparatus | h2o + (alpha-d-mannosyl)8-beta-d-mannosyl-diacetylchitobiosyl-l-asparagine (protein) -> d-mannose + (alpha-d-mannosyl)7-beta-d-mannosyl-diacetylchitobiosyl-l-asparagine, isoform c (protein) | Golgi apparatus | - | Man1a1 or Man1a2 or Man1c1 | -
mannosyl-oligosaccharide 1,2-alpha-mannosidase, Golgi apparatus | h2o + (alpha-d-mannosyl)7-beta-d-mannosyl-diacetylchitobiosyl-l-asparagine, isoform c (protein) -> (alpha-d-mannosyl)6-beta-d-mannosyl-diacetylchitobiosyl-l-asparagine (protein) c + d-mannose | Golgi apparatus | - | Man1a1 or Man1a2 or Man1c1 | -
mannosyl-oligosaccharide 1,2-alpha-mannosidase, endoplasmic reticulum | h2o + (alpha-d-mannosyl)8-beta-d-mannosyl-diacetylchitobiosyl-l-asparagine (protein) -> (alpha-d-mannosyl)7-beta-d-mannosyl-diacetylchitobiosyl-l-asparagine, isoform b (protein) + d-mannose | endoplasmic reticulum | - | LOC100756512 | -
m7masnB transport from endoplasmic reticulum to Golgi apparatus | (alpha-d-mannosyl)7-beta-d-mannosyl-diacetylchitobiosyl-l-asparagine, isoform b (protein) [endoplasmic reticulum] -> (alpha-d-mannosyl)7-beta-d-mannosyl-diacetylchitobiosyl-l-asparagine, isoform b (protein) [Golgi apparatus] | several | - | - | -
mannosyl-oligosaccharide 1,2-alpha-mannosidase, Golgi apparatus | h2o + (alpha-d-mannosyl)7-beta-d-mannosyl-diacetylchitobiosyl-l-asparagine, isoform b (protein) -> d-mannose + (alpha-d-mannosyl)6-beta-d-mannosyl-diacetylchitobiosyl-l-asparagine (protein) b1 | Golgi apparatus | - | Man1a1 or Man1a2 or Man1c1 | -
mannosyl-oligosaccharide 1,2-alpha-mannosidase, Golgi apparatus | h2o + (alpha-d-mannosyl)6-beta-d-mannosyl-diacetylchitobiosyl-l-asparagine (protein) b1 -> (alpha-d-mannosyl)5-beta-d-mannosyl-diacetylchitobiosyl-l-asparagine (protein) b1 + d-mannose | Golgi apparatus | - | Man1a1 or Man1a2 or Man1c1 | -
mannosyl-oligosaccharide 1,2-alpha-mannosidase, Golgi apparatus | h2o + (alpha-d-mannosyl)5-beta-d-mannosyl-diacetylchitobiosyl-l-asparagine (protein) b1 -> d-mannose + (alpha-d-mannosyl)4-beta-d-mannosyl-diacetylchitobiosyl-l-asparagine (protein) | Golgi apparatus | - | Man1a1 or Man1a2 or Man1c1 | -
mannosyl-oligosaccharide 1,2-alpha-mannosidase, Golgi apparatus | h2o + (alpha-d-mannosyl)7-beta-d-mannosyl-diacetylchitobiosyl-l-asparagine, isoform b (protein) -> (alpha-d-mannosyl)6-beta-d-mannosyl-diacetylchitobiosyl-l-asparagine (protein) b2 + d-mannose | Golgi apparatus | - | Man1a1 or Man1a2 or Man1c1 | -
mannosyl-oligosaccharide 1,2-alpha-mannosidase, Golgi apparatus | h2o + (alpha-d-mannosyl)6-beta-d-mannosyl-diacetylchitobiosyl-l-asparagine (protein) b2 -> (alpha-d-mannosyl)5-beta-d-mannosyl-diacetylchitobiosyl-l-asparagine (protein) b1 + d-mannose | Golgi apparatus | - | Man1a1 or Man1c1 or Man1a2 | -
mannosyl-oligosaccharide 1,2-alpha-mannosidase, Golgi apparatus | h2o + (alpha-d-mannosyl)6-beta-d-mannosyl-diacetylchitobiosyl-l-asparagine (protein) b2 -> d-mannose + (alpha-d-mannosyl)5-beta-d-mannosyl-diacetylchitobiosyl-l-asparagine (protein) b2 | Golgi apparatus | - | Man1a2 or Man1c1 or Man1a1 | -
mannosyl-oligosaccharide 1,2-alpha-mannosidase, Golgi apparatus | h2o + (alpha-d-mannosyl)5-beta-d-mannosyl-diacetylchitobiosyl-l-asparagine (protein) b2 -> d-mannose + (alpha-d-mannosyl)4-beta-d-mannosyl-diacetylchitobiosyl-l-asparagine (protein) | Golgi apparatus | - | Man1a2 or Man1c1 or Man1a1 | -
UDP-GlcNAc:dolichol-phosphate GlcNAc phosphotransferase (CHO) | dolichyl phosphate(2-) + udp-n-acetyl-d-glucosamine -> ump c9h11n2o9p + n-acetyl-d-glucosaminyldiphosphodolichol | cytosol | - | Dpagt1 | -
UDP-GlcNAc:N-acetyl-D-glucosaminyl diphosphodolichol N-acetyl-D-glucosaminyltransferase | udp-n-acetyl-d-glucosamine + n-acetyl-d-glucosaminyldiphosphodolichol -> proton + udp c9h11n2o12p2 + n,n'-diacetylchitobiosyldiphosphodolichol | cytosol | - | LOC100773644 and Alg13 | -
UDPglucose:dolichyl-phosphate beta-D-glucosyltransferase (CHO) | dolichyl phosphate(2-) + udpglucose -> udp c9h11n2o12p2 + dolichyl beta-d-glucosyl phosphate | cytosol | 2.4.1.117 | Alg5 | -
Dolichyl beta-D-glucosyl phosphate flippase (CHO) | dolichyl beta-d-glucosyl phosphate [cytosol] -> dolichyl beta-d-glucosyl phosphate [endoplasmic reticulum] | several | - | - | -
GAUGE-R06238 | gdp-d-mannose + alpha-d-mannosyl-beta-d-mannosyl-diacylchitobiosyldiphosphodolichol <-> gdp c10h12n5o11p2 + (glcnac)2 (man)3 (pp-dol)1 | cytosol | - | Alg2 | -
GDP-Man:Man3GlcNAc2-PP-dolichol alpha-1,2-mannosyltransferase (EC 2.4.1.131) | 2 gdp-d-mannose + (glcnac)2 (man)3 (pp-dol)1 <-> 2 proton + 2 gdp c10h12n5o11p2 + (glcnac)2 (man)4 (pp-dol)1 | cytosol | - | LOC100765573 or Alg11 | -
decaprenyl-diphosphate synthase | 7 isopentenyl diphosphate + farnesyl diphosphate -> 7 diphosphate + all trans decaprenyl diphosphate | cytosol | 2.5.1.91 | Pdss1 and Pdss2 | -
farnesyltranstransferase (trans,trans,cis-geranylgeranyl diphosphate-generating) | isopentenyl diphosphate + farnesyl diphosphate -> diphosphate + trans,trans,cis-geranylgeranyl diphosphate | cytosol | 2.5.1.- | Ggps1 | -
(2E, 6E)-Farnesyl Diphosphate Synthase | diphosphate + trans,trans,cis-geranylgeranyl diphosphate <-> dimethylallyl diphosphate + farnesyl diphosphate | cytosol | - | Ggps1 or Fdps | -

Subsystem: N-GLYCAN METABOLISM